# Glycerolipid metabolism - Myroides sp. JBRI-B21084
KEGG pathway mcla00561
Organism: Myroides sp. JBRI-B21084 (Prokaryotes > Bacteria > Bacteroidota > Myroides)
Projected from a reference pathway through KEGG orthologs, so not all of it need apply to this organism.
Class: Metabolism > Lipid metabolism

## Reactions
  1-Acyl-sn-glycerol 3-phosphate => Phosphatidate. Phosphatidate + CoA <=> 1-Acyl-sn-glycerol 3-phosphate + Acyl-CoA (R02241, EC 2.3.1.51). Catalysed by 1-acyl-sn-glycerol-3-phosphate acyltransferase: P3875_09055, P3875_10950.
  1,2-Diacyl-sn-glycerol => Phosphatidate. ATP + 1,2-Diacyl-sn-glycerol <=> ADP + Phosphatidate (R02240, EC 2.7.1.107). Catalysed by diacylglycerol kinase (ATP): P3875_00665.
  Glycerol <=> D-Glyceraldehyde. Glycerol + NADP+ <=> D-Glyceraldehyde + NADPH + H+ (R01041, EC 1.1.1.2). Catalysed by alcohol dehydrogenase (NADP+): P3875_10435.
